# Cardiolipin Biosynthesis CL(10:0/17:0/24:0/24:0) (SMP0178481)

Organism: Homo sapiens
Category: Metabolite Pathway / Metabolic

## Description
Cardiolipin (CL) is an important component of the inner mitochondrial membrane where it constitutes about 20% of the total lipid composition. It is essential for the optimal function of numerous enzymes that are involved in mitochondrial energy metabolism (Wikipedia). Cardiolipin biosynthesis occurs mainly in the mitochondria, but there also exists an alternative synthesis route for CDP-diacylglycerol that takes place in the endoplasmic reticulum. This second route may supplement this pathway. All membrane-localized enzymes are coloured dark green in the image. First, dihydroxyacetone phosphate (or glycerone phosphate) from glycolysis is used by the cytosolic enzyme glycerol-3-phosphate dehydrogenase [NAD(+)] to synthesize sn-glycerol 3-phosphate. Second, the mitochondrial outer membrane enzyme glycerol-3-phosphate acyltransferase esterifies an acyl-group to the sn-1 position of sn-glycerol 3-phosphate to form 1-acyl-sn-glycerol 3-phosphate (lysophosphatidic acid or LPA). Third, the enzyme 1-acyl-sn-glycerol-3-phosphate acyltransferase converts LPA into phosphatidic acid (PA or 1,2-diacyl-sn-glycerol 3-phosphate) by esterifying an acyl-group to the sn-2 position of the glycerol backbone. PA is then transferred to the inner mitochondrial membrane to continue cardiolipin synthesis. Fourth, magnesium-dependent phosphatidate cytidylyltransferase catalyzes the conversion of PA into CDP-diacylglycerol. Fifth, CDP-diacylglycerol--glycerol-3-phosphate 3-phosphatidyltransferase synthesizes phosphatidylglycerophosphate (PGP). Sixth, phosphatidylglycerophosphatase and protein-tyrosine phosphatase dephosphorylates PGP to form phosphatidylglycerol (PG). Last, cardiolipin synthase catalyzes the synthesis of cardiolipin by transferring a phosphatidyl group from a second CDP-diacylglycerol to PG. It requires a divalent metal cation cofactor.

## Proteins
Glycerol-3-phosphate dehydrogenase [NAD(+)], cytoplasmic (GPD1, P21695); 1-Acyl-sn-glycerol-3-phosphate acyltransferase epsilon (AGPAT5, Q9NUQ2); Phosphatidate cytidylyltransferase 2 (CDS2, O95674); CDP-diacylglycerol--glycerol-3-phosphate 3-phosphatidyltransferase, mitochondrial (PGS1, Q32NB8); Phosphatidylglycerophosphatase and protein-tyrosine phosphatase 1 (PTPMT1, Q8WUK0); Cardiolipin synthase (CRLS1, Q9UJA2); Glycerol-3-phosphate acyltransferase

## Genes in the diagram
GPAM

## Metabolites
CDP-DG(24:0/24:0); Coenzyme A; Cytidine monophosphate; Cytidine triphosphate; Decanoyl-CoA; Dihydroxyacetone phosphate; Glycerol 3-phosphate; Heptadecanoyl-CoA; Hydrogen Ion; LysoPA(10:0/0:0); NAD; NADH; PA(10:0/17:0); PG(16:0/16:0); Phosphate; Pyrophosphate; Water

## Reactions among these elements
1. Dihydroxyacetone phosphate + NADH => Glycerol 3-phosphate + NAD; catalyst: Glycerol-3-phosphate dehydrogenase [NAD(+)], cytoplasmic (GPD1)
2. Decanoyl-CoA + Glycerol 3-phosphate => Coenzyme A + LysoPA(10:0/0:0); catalyst: Glycerol-3-phosphate acyltransferase (GPAM), glycerol-3-phosphate acyltransferase
3. LysoPA(10:0/0:0) + Heptadecanoyl-CoA => Coenzyme A + PA(10:0/17:0); catalyst: 1-Acyl-sn-glycerol-3-phosphate acyltransferase epsilon

## References
PMID 16678169, PMID 21173190, PMID 22409430, PMID 16460752, PMID 24549054, PMID 7772607, PMID 14702039, PMID 17974005